MetaCyc:5-deoxystrigol biosynthesis in Arabidopsis thaliana
Subsystem of Model Exported from COBRA Toolbox (emilpaulitz/PCM), a genome-scale metabolic model of Arabidopsis thaliana. It holds 3 reactions and 3 genes.

- beta-Carotene ⇌ 9-cis-beta-Carotene in the chloroplast. beta-carotene 9-cis-all-trans isomerase (EC 5.2.1.14), encoded by D27 [AT1G03055].
- O2, oxygen + 9-cis-beta-Carotene ⇌ 9-cis-10'-Apo-beta-carotenal + beta-Ionone in the chloroplast. 9-cis-beta-carotene:O2 oxidoreductase (9',10'-cleaving) (EC 1.13.11.68), encoded by CCD7 [AT2G44990].
- 2 O2, oxygen + 9-cis-10'-Apo-beta-carotenal ⇌ Carlactone + (2E,4E,6E)-7-Hydroxy-4-methylhepta-2,4,6-trienal in the chloroplast. 9-cis-10'-apo-beta-carotenal:O2 oxidoreductase (14,15-cleaving, carlactone-forming) (EC 1.13.11.69), encoded by CCD8 [AT4G32810].